A KEGG organism pathway
Organism: Pseudomonas simiae PICF7 (Prokaryotes > Bacteria > other Gammaproteobacteria > Pseudomonas)
The steps and any description are KEGG's general ones. This genome's genes are matched to them by orthology.
Only part of this genome's gene assignments is listed here.

[Genes]
  secA (PFLUOLIPICF714010): preprotein translocase subunit SecA [K03070; EC 7.4.2.8]
  secD (PFLUOLIPICF713230): preprotein translocase subunit SecD [K03072]
  PFLUOLIPICF711215: preprotein translocase subunit SecE [K03073]
  secF (PFLUOLIPICF713235): preprotein translocase subunit SecF [K03074]
  PFLUOLIPICF712455: preprotein translocase subunit SecG [K03075]
  secY (PFLUOLIPICF711380): preprotein translocase subunit SecY [K03076]
  tatA (PFLUOLIPICF706395): sec-independent protein translocase protein TatA [K03116]
  tatB (PFLUOLIPICF706400): sec-independent protein translocase protein TatB [K03117]
  fliI (PFLUOLIPICF704770): ATP synthase in type III secretion protein N [K03224; EC 7.4.2.8]
  ssaR (PFLUOLIPICF704750): type III secretion protein R [K03226]

Name of this pathway: Bacterial secretion system - Pseudomonas simiae PICF7
KEGG pathway pff03070
Class: Environmental Information Processing > Membrane transport
